One subsystem of model_modified (SysBioChalmers/EnzymeConstrained_humanModels), a genome-scale metabolic model of Homo sapiens: 32 reactions and 34 genes.

1. HMR_3822, EC 1.5.1.12
   1-pyrroline-5-carboxylate + 2 H2O + NAD+ → glutamate + H+ + NADH  (mitochondria)
   Genes: ALDH4A1

2. HMR_3802, EC 1.4.1.3
   AKG + 2 H+ + NADH + NH3 ⇌ glutamate + H2O + NAD+  (mitochondria)
   Genes: GLUD1 or GLUD2
   Evidence: PMID 11254391, 3377777

3. HMR_3804, EC 1.4.1.3
   AKG + 2 H+ + NADPH + NH3 ⇌ glutamate + H2O + NADP+  (mitochondria)
   Genes: GLUD1 or GLUD2
   Evidence: PMID 11254391, 3377777

4. HMR_3827, EC 2.6.1.1
   AKG + aspartate ⇌ glutamate + OAA  (mitochondria)
   Genes: GOT2
   Evidence: PMID 3207426, 7499788, 7719646

5. HMR_4109, EC 2.6.1.2
   AKG + alanine ⇌ glutamate + pyruvate  (mitochondria)
   Genes: GPT2
   Evidence: PMID 15663181, 2088925, 454616

6. HMR_4693, EC 2.6.1.19
   4-aminobutyrate + AKG ⇌ glutamate + succinate semialdehyde  (mitochondria)
   Genes: ABAT

7. HMR_4287, EC 1.2.1.16
   H2O + NADP+ + succinate semialdehyde → 2 H+ + NADPH + succinate  (mitochondria)
   Genes: LDHA
   Evidence: PMID 4066712, 7814412

8. HMR_4285, EC 1.2.1.24, 1.2.1.16
   H2O + NAD+ + succinate semialdehyde → 2 H+ + NADH + succinate  (mitochondria)
   Genes: ALDH5A1 or KIAA0319
   Evidence: PMID 3190233, 656447, 7616245, 7814412

9. HMR_4197, EC 2.6.1.15, 2.6.1.63
   glutamine + pyruvate → 2-oxoglutaramate + alanine  (mitochondria)
   Genes: AADAT or KYAT3
   Evidence: PMID 12850267, 1296212, 3003500, 4762917, 4797019, 4822504, 5059882

10. HMR_4115, EC 3.5.1.3
   2-oxoglutaramate + H2O → AKG + H+ + NH3  (mitochondria)
   Genes: NIT2
   Evidence: PMID 3003502, 319948, 4436326, 5114531, 894284

11. HMR_3865, EC 2.6.1.1, 2.6.1.7
   3-sulfinoalanine + AKG + H+ → 3-sulfinylpyruvic acid + glutamate  (mitochondria)
   Genes: GOT2

12. HMR_6780, EC 2.6.1.5, 2.6.1.57, 2.6.1.1
   AKG + tyrosine → 4-hydroxyphenylpyruvate + glutamate  (mitochondria)
   Genes: GOT2 or TAT

13. HMR_3862, EC 3.4.19.5
   asparagine + H2O → aspartate + H+ + NH3  (mitochondria)
   Genes: ASRGL1 or ASPG

14. HMR_8626
   acetyl-CoA + aspartate → CoA + H+ + N-acetyl-L-aspartate  (mitochondria)
   Genes: ASPNAT

15. HMR_3870, EC 1.8.1.7
   GSSG + H+ + NADPH → 2 GSH + NADP+  (mitochondria)
   Genes: GSR
   Evidence: PMID 10708558, 10781871, 1154381, 12821209, 237922, 3003504, 31912, 4380255, 6170346, 8981046, 9621574

16. HMR_3873, EC 6.3.4.16
   2 ATP + CO2 + H2O + NH3 → 2 ADP + carbamoyl-phosphate + 2 H+ + Pi  (mitochondria)
   Genes: CPS1
   Evidence: PMID 15897806, 175068, 2893372, 3886433, 4347313, 7248316

17. HMR_3892, EC 3.5.1.2, 3.5.1.38
   glutamine + H2O → glutamate + H+ + NH3  (mitochondria)
   Genes: GLS
   Evidence: PMID 11015561, 11130979, 17267261, 6704422

18. HMR_4118, EC 1.8.1.7
   GSSG + H+ + NADPH → 2 GSH + NADP+  (cytosol)
   Genes: GSR
   Evidence: PMID 10708558, 10781871, 1154381, 12821209, 237922, 3003504, 31912, 4380255, 6170346, 8981046, 9621574

19. HMR_6969, EC 3.5.1.15
   H2O + N-acetyl-L-asparagine ⇌ acetate + asparagine  (cytosol)
   Genes: ASPA or ACY3
   Evidence: PMID 10837925, 8252036

20. HMR_7642
   D-alanine ⇌ alanine  (cytosol)
   Genes: PLPBP

21. HMR_3899, EC 2.6.1.2
   AKG + alanine ⇌ glutamate + pyruvate  (cytosol)
   Genes: GPT
   Evidence: PMID 15663181, 2088925, 454616

22. HMR_3829, EC 2.6.1.1
   AKG + aspartate ⇌ glutamate + OAA  (cytosol)
   Genes: GOT1 or GOT1L1
   Evidence: PMID 3207426, 7499788, 7719646

23. HMR_3890, EC 6.3.1.2
   ATP + glutamate + NH3 → ADP + glutamine + Pi  (cytosol)
   Genes: GLUL or LGSN
   Evidence: PMID 11080211, 1356223, 14583610, 16213501, 7595668, 8838581, 9053810

24. HMR_9802, EC 3.5.1.2, 3.5.1.38
   glutamine + H2O → glutamate + H+ + NH3  (cytosol)
   Genes: GLS2
   Evidence: PMID 11015561, 11130979, 17267261, 6704422

25. HMR_6970, EC 2.6.1.2
   (S)-2-aminobutanoate + AKG ⇌ 2-oxobutyrate + glutamate  (cytosol)
   Genes: GPT
   Evidence: PMID 6820415

26. HMR_4196, EC 2.6.1.15, 2.6.1.63
   glutamine + pyruvate → 2-oxoglutaramate + alanine  (cytosol)
   Genes: KYAT1
   Evidence: PMID 12850267, 1296212, 3003500, 4762917, 4797019, 4822504, 5059882

27. HMR_4114, EC 3.5.1.3
   2-oxoglutaramate + H2O → AKG + H+ + NH3  (cytosol)
   Genes: NIT2
   Evidence: PMID 3003502, 319948, 4436326, 5114531, 894284

28. HMR_3903, EC 6.3.5.4
   aspartate + ATP + glutamine + H2O → AMP + asparagine + glutamate + H+ + PPi  (cytosol)
   Genes: ASNS
   Evidence: PMID 4216348

29. HMR_8628, EC 3.5.1.15
   H2O + N-acetyl-L-aspartate → acetate + aspartate  (cytosol)
   Genes: ASPA or ACY3

30. HMR_3811, EC 6.3.4.5
   aspartate + ATP + citrulline → AMP + argininosuccinate + H+ + PPi  (cytosol)
   Genes: ASS1
   Evidence: PMID 12055339, 518841, 6194510, 650761, 652976, 7776957

31. HMR_3813, EC 4.3.2.1
   arginine + fumarate ⇌ argininosuccinate  (cytosol)
   Genes: ASL or CRCP
   Evidence: PMID 11092456, 12055339

32. HMR_3831, EC 4.3.1.1
   aspartate → fumarate + H+ + NH3  (cytosol)
   Genes: FH

Subsystem: Alanine, aspartate and glutamate metabolism